One subsystem of KBase model GCF_000242255.2, a genome-scale metabolic model of Frateuria aurantia DSM 6220: 6 reactions and 8 genes.
The model file names no subsystems; reactions are grouped by the subsystem or pathway that their identifiers have in BiGG, VMH, KEGG or MetaCyc, so a group may be only a fragment of its pathway.

reaction | equation | compartment | EC | gene rule | PMID
dTTP:alpha-D-glucose-1-phosphate thymidylyltransferase | Glucose-1-phosphate + TTP <=> PPi + dTDPglucose | cytosol | 2.7.7.24 | FRAAU_RS10045 and FRAAU_RS14045 | -
dTDPglucose 4,6-hydro-lyase | dTDPglucose => H2O + dTDP-4-oxo-6-deoxy-D-glucose | cytosol | 4.2.1.46 | FRAAU_RS14040 | -
dTDP-4-dehydro-6-deoxy-D-glucose 3,5-epimerase | dTDP-4-oxo-6-deoxy-D-glucose <=> dTDP-4-oxo-L-rhamnose | cytosol | 5.1.3.13 | FRAAU_RS14050 | -
dTDP-6-deoxy-L-mannose:NADP+ 4-oxidoreductase | NADP + dTDP-rhamnose <=> NADPH + H+ + dTDP-4-oxo-L-rhamnose | cytosol | 1.1.1.133 | FRAAU_RS14055 | -
1D-myo-Inositol 3-phosphate phosphohydrolase | H2O + Inositol 3-phosphate => Phosphate + L-Inositol | cytosol | 3.1.3.25 | FRAAU_RS11535 | -
ATP:D-glucose 6-phosphotransferase | ATP + D-Glucose <=> ADP + H+ + D-glucose-6-phosphate | cytosol | 2.7.1.1, 2.7.1.2 | FRAAU_RS15590 and FRAAU_RS08785 | -

Subsystem: Streptomycin biosynthesis